Metabolic pathways - Thiomonas intermedia (part 5 of 7)
KEGG pathway tin01100
Organism: Thiomonas intermedia (Prokaryotes > Bacteria > Betaproteobacteria > Thiomonas)
The steps and any description are KEGG's general ones. This genome's genes are matched to them by orthology.

Isoleucine biosynthesis, pyruvate => 2-oxobutanoate (module M00535, partly present):
3) 2-Methylmaleate <=> D-erythro-3-Methylmalate. 2-Methylmaleate + H2O <=> D-erythro-3-Methylmalate (R03898, EC 4.2.1.35). Catalysed by 3-isopropylmalate/(R)-2-methylmalate dehydratase large subunit: Tint_2332; 3-isopropylmalate/(R)-2-methylmalate dehydratase small subunit: Tint_2330.
4) D-erythro-3-Methylmalate <=> 2-Oxobutanoate. 2-Oxobutanoate + CO2 + NADH + H+ <=> D-erythro-3-Methylmalate + NAD+ (R00994, EC 1.1.1.85). Catalysed by 3-isopropylmalate dehydrogenase: Tint_2329.

Und-P-alpha-L-Ara4N biosynthesis, UDP-Glc => UDP-L-Ara4FN => Und-P-alpha-L-Ara4N (module M00761, partly present):
1) UDP-glucose <=> UDP-glucuronate. UDP-glucose + H2O + 2 NAD+ <=> UDP-glucuronate + 2 NADH + 2 H+ (R00286, EC 1.1.1.22). Catalysed by UDPglucose 6-dehydrogenase: Tint_1149.
2) UDP-glucuronate <=> UDP-L-Ara4O. Reaction R07658. No gene is listed for this step.
3) UDP-L-Ara4O <=> UDP-L-Ara4N. Reaction R07659. No gene is listed for this step.
4) UDP-L-Ara4N <=> UDP-L-Ara4FN. Reaction R07660. No gene is listed for this step.
5) UDP-L-Ara4FN <=> Undecaprenyl phosphate alpha-L-Ara4FN. UDP-L-Ara4FN + di-trans,poly-cis-Undecaprenyl phosphate <=> Undecaprenyl phosphate alpha-L-Ara4FN + UDP (R07661, EC 2.4.2.53). Catalysed by undecaprenyl-phosphate 4-deoxy-4-formamido-L-arabinose transferase: Tint_1738.
6) Undecaprenyl phosphate alpha-L-Ara4FN <=> Undecaprenyl phosphate alpha-L-Ara4N. Undecaprenyl phosphate alpha-L-Ara4FN + H2O <=> Undecaprenyl phosphate alpha-L-Ara4N + Formate (R07662, EC 3.5.1.-). Catalysed by undecaprenyl phosphate-alpha-L-ara4FN deformylase: Tint_1801.

C10-C20 isoprenoid biosynthesis, bacteria (module M00364, partly present):
1) Dimethylallyl diphosphate + Isopentenyl diphosphate <=> Geranyl diphosphate. Dimethylallyl diphosphate + Isopentenyl diphosphate <=> Diphosphate + Geranyl diphosphate (R01658, EC 2.5.1.1). Catalysed by farnesyl diphosphate synthase: Tint_1617.
2) Geranyl diphosphate + Isopentenyl diphosphate <=> trans,trans-Farnesyl diphosphate. Geranyl diphosphate + Isopentenyl diphosphate <=> Diphosphate + trans,trans-Farnesyl diphosphate (R02003, EC 2.5.1.10). Catalysed by farnesyl diphosphate synthase: Tint_1617.
3) trans,trans-Farnesyl diphosphate + Isopentenyl diphosphate <=> Geranylgeranyl diphosphate. Reaction R02061. No gene is listed for this step.

Methionine degradation (module M00035, partly present):
1) L-Methionine <=> S-Adenosyl-L-methionine. Orthophosphate + Diphosphate + S-Adenosyl-L-methionine <=> ATP + L-Methionine + H2O (R00177, EC 2.5.1.6). Catalysed by S-adenosylmethionine synthetase: Tint_2226.
2) S-Adenosyl-L-methionine <=> S-Adenosyl-L-homocysteine. Reaction R04858. No gene is listed for this step.
3) S-Adenosyl-L-homocysteine <=> L-Homocysteine. S-Adenosyl-L-homocysteine + H2O <=> Adenosine + L-Homocysteine (R00192, EC 3.13.2.1). Catalysed by adenosylhomocysteinase: Tint_2219.
4) L-Serine + L-Homocysteine <=> L-Cystathionine. Reaction R01290. No gene is listed for this step.

Dissimilatory nitrate reduction, nitrate => ammonia (module M00530, partly present):
1) Nitrate <=> Nitrite. Nitrite + Acceptor + H2O <=> Nitrate + Reduced acceptor (R00798, EC 1.7.99.-). Catalysed by nitrate reductase / nitrite oxidoreductase, alpha subunit: Tint_2477; nitrate reductase / nitrite oxidoreductase, beta subunit: Tint_2478; nitrate reductase gamma subunit: Tint_2480. Alternatively: Nitrate + Hydroquinone <=> Nitrite + Quinone + H2O (R09497, EC 1.7.5.1). Catalysed by nitrate reductase / nitrite oxidoreductase, alpha subunit: Tint_2477; nitrate reductase / nitrite oxidoreductase, beta subunit: Tint_2478; nitrate reductase gamma subunit: Tint_2480.
2) Nitrite <=> Ammonia. Reaction R00787 or R05712. No gene is listed for this step.

GDP-DDmanHep biosynthesis, sedoheptulose-7P => GDP-DDmanHep (module M01028, partly present):
1) Sedoheptulose 7-phosphate <=> D-glycero-alpha-D-manno-Heptose 7-phosphate (R09769, EC 5.3.1.28). Catalysed by D-sedoheptulose 7-phosphate isomerase: Tint_0471, Tint_3093.
2) D-glycero-alpha-D-manno-Heptose 7-phosphate <=> D-glycero-alpha-D-manno-Heptose 1,7-bisphosphate. Reaction R09770. No gene is listed for this step.
3) D-glycero-alpha-D-manno-Heptose 1,7-bisphosphate <=> D-glycero-alpha-D-manno-Heptose 1-phosphate. D-glycero-alpha-D-manno-Heptose 1,7-bisphosphate + H2O <=> D-glycero-alpha-D-manno-Heptose 1-phosphate + Orthophosphate (R09771, EC 3.1.3.83). Catalysed by D-glycero-D-manno-heptose 1,7-bisphosphate phosphatase: Tint_0023.
4) D-glycero-alpha-D-manno-Heptose 1-phosphate <=> GDP-D-glycero-alpha-D-manno-heptose. Reaction R09772. No gene is listed for this step.

Dimethylsulfoniopropionate (DMSP) degradation, demethylation pathway, DMSP => methanethiol (module M00990, partly present):
1) S,S-Dimethyl-beta-propiothetin <=> 3-(Methylthio)propanoate. Reaction R10333. No gene is listed for this step.
2) 3-(Methylthio)propanoate <=> 3-(Methylthio)propanoyl-CoA. ATP + 3-(Methylthio)propanoate + CoA <=> AMP + Diphosphate + 3-(Methylthio)propanoyl-CoA (R10820, EC 6.2.1.44). Catalysed by 3-(methylthio)propionyl---CoA ligase: Tint_1283, Tint_1350.
3) 3-(Methylthio)propanoyl-CoA <=> 3-(Methylthio)acryloyl-CoA. 3-(Methylthio)propanoyl-CoA + Acceptor <=> 3-(Methylthio)acryloyl-CoA + Reduced acceptor (R11130, EC 1.3.99.41). Catalysed by 3-(methylsulfanyl)propanoyl-CoA dehydrogenase: Tint_1353, Tint_2602.
4) 3-(Methylthio)acryloyl-CoA <=> Methanethiol + Acetaldehyde. Reaction R10936. No gene is listed for this step.

CMP-Leg5Ac7Ac biosynthesis, UDP-BacNAc4NAc => CMP-Leg5Ac7Ac (module M01011, partly present):
1) UDP-N,N'-diacetylbacillosamine <=> 2,4-Diacetamido-2,4,6-trideoxy-D-mannopyranose. UDP-N,N'-diacetylbacillosamine + H2O <=> UDP + 2,4-Diacetamido-2,4,6-trideoxy-D-mannopyranose (R10187, EC 3.2.1.184). Catalysed by GDP/UDP-N,N'-diacetylbacillosamine 2-epimerase (hydrolysing): Tint_0496.
2) 2,4-Diacetamido-2,4,6-trideoxy-D-mannopyranose <=> N,N'-Diacetyllegionaminate. Reaction R10304. No gene is listed for this step.
3) N,N'-Diacetyllegionaminate <=> CMP-N,N'-diacetyllegionaminate. CTP + N,N'-Diacetyllegionaminate <=> CMP-N,N'-diacetyllegionaminate + Diphosphate (R10182, EC 2.7.7.82). Catalysed by CMP-N,N'-diacetyllegionaminic acid synthase: Tint_2653.

Further reactions:
* 3-Oxopropanoate <=> 3-Hydroxypropanoate. 3-Hydroxypropanoate + NADP+ <=> 3-Oxopropanoate + NADPH + H+ (R09289, EC 1.1.1.-). Catalysed by 3-hydroxypropanoate dehydrogenase: Tint_0894.
* 3-Hydroxypropionyl-CoA <=> Propenoyl-CoA. 3-Hydroxypropionyl-CoA <=> Propenoyl-CoA + H2O (R03045, EC 4.2.1.17). Catalysed by enoyl-CoA hydratase: Tint_0302.
* Propenoyl-CoA <=> Propanoyl-CoA. Propanoyl-CoA + NADP+ <=> Propenoyl-CoA + NADPH + H+ (R00919, EC 1.3.1.-). Catalysed by acrylyl-CoA reductase (NADPH): Tint_2303.
* 2-Hydroxymuconate <=> gamma-Oxalocrotonate (R03966, EC 5.3.2.6). Catalysed by 4-oxalocrotonate tautomerase: Tint_2054, Tint_2860.
* 2-Hydroxy-5-methyl-cis,cis-muconate <=> 2-Oxo-5-methyl-cis-muconate (R05389, EC 5.3.2.6). Catalysed by 4-oxalocrotonate tautomerase: Tint_2054, Tint_2860.
* 3-Oxo-OPC8-CoA <=> OPC6-CoA. OPC6-CoA + Acetyl-CoA <=> CoA + 3-Oxo-OPC8-CoA (R07891, EC 2.3.1.16). Catalysed by acetyl-CoA acyltransferase: Tint_1594, Tint_2600.
* 3-Oxo-OPC6-CoA <=> OPC4-CoA. OPC4-CoA + Acetyl-CoA <=> CoA + 3-Oxo-OPC6-CoA (R07895, EC 2.3.1.16). Catalysed by acetyl-CoA acyltransferase: Tint_1594, Tint_2600.
* 3-Oxo-OPC4-CoA <=> (+)-7-Isojasmonic acid CoA. (+)-7-Isojasmonic acid CoA + Acetyl-CoA <=> CoA + 3-Oxo-OPC4-CoA (R07899, EC 2.3.1.16). Catalysed by acetyl-CoA acyltransferase: Tint_1594, Tint_2600.
* Acetoacetyl-CoA <=> (R)-3-Hydroxybutanoyl-CoA. (R)-3-Hydroxybutanoyl-CoA + NADP+ <=> Acetoacetyl-CoA + NADPH + H+ (R01977, EC 1.1.1.36). Catalysed by acetoacetyl-CoA reductase: Tint_1317.
* 2-Oxoglutarate <=> L-Glutamate. L-Glutamate + NADP+ + H2O <=> 2-Oxoglutarate + Ammonia + NADPH + H+ (R00248, EC 1.4.1.13, 1.4.1.3). Catalysed by glutamate dehydrogenase (NAD(P)+): Tint_2868; glutamate synthase (NADPH) small chain: Tint_0696.
* 5'-Methylthioadenosine <=> 5-Methylthio-D-ribose. 5'-Methylthioadenosine + H2O <=> Adenine + 5-Methylthio-D-ribose (R01401, EC 3.2.2.9). Catalysed by adenosylhomocysteine nucleosidase: Tint_0585.
* 5'-Methylthioadenosine <=> S-Methyl-5-thio-D-ribose 1-phosphate. 5'-Methylthioadenosine + Orthophosphate <=> Adenine + S-Methyl-5-thio-D-ribose 1-phosphate (R01402, EC 2.4.2.28). Catalysed by purine-nucleoside/S-methyl-5'-thioadenosine phosphorylase / adenosine deaminase: Tint_1314.
* 4-Methylthio-2-oxobutanoic acid <=> L-Methionine. 4-Methylthio-2-oxobutanoic acid + L-Glutamate <=> L-Methionine + 2-Oxoglutarate (R07396, EC 2.6.1.57). Catalysed by aromatic-amino-acid transaminase: Tint_1849.
* Geranylgeranyl diphosphate <=> Prephytoene diphosphate. 2 Geranylgeranyl diphosphate <=> Diphosphate + Prephytoene diphosphate (R02065, EC 2.5.1.32). Catalysed by 15-cis-phytoene synthase: Tint_1661.
* Prephytoene diphosphate <=> 15-cis-Phytoene. Prephytoene diphosphate <=> Diphosphate + 15-cis-Phytoene (R04218, EC 2.5.1.32). Catalysed by 15-cis-phytoene synthase: Tint_1661.
* trans-Anhydromevalonate 5-phosphate <=> Isopentenyl phosphate. trans-Anhydromevalonate 5-phosphate <=> Isopentenyl phosphate + CO2 (R12895, EC 4.1.1.126). Catalysed by flavin prenyltransferase: Tint_2632.
* 5-Oxopentanoate <=> Glutarate. 5-Oxopentanoate + NAD+ + H2O <=> Glutarate + NADH + H+ (R02401, EC 1.2.1.20). Catalysed by succinate-semialdehyde dehydrogenase / glutarate-semialdehyde dehydrogenase: Tint_0777.
* Glutaryl-CoA <=> Crotonoyl-CoA. Glutaryl-CoA + Electron-transferring flavoprotein <=> Crotonoyl-CoA + Reduced electron-transferring flavoprotein + CO2 (R02488, EC 1.3.8.6). Catalysed by glutaryl-CoA dehydrogenase: Tint_0248.
* D-Lysine <=> 6-Amino-2-oxohexanoate (R13034). Catalysed by D-lysine oxidase: Tint_2455.
* L-2-Aminoadipate <=> 2-Oxoadipate. L-2-Aminoadipate + 2-Oxoglutarate <=> 2-Oxoadipate + L-Glutamate (R01939, EC 2.6.1.39). Catalysed by 2-aminoadipate transaminase: Tint_2790.
* D-Ribulose 1,5-bisphosphate <=> 2-Phosphoglycolate + 3-Phospho-D-glycerate. D-Ribulose 1,5-bisphosphate + Oxygen <=> 3-Phospho-D-glycerate + 2-Phosphoglycolate (R03140, EC 4.1.1.39). Catalysed by ribulose-bisphosphate carboxylase large chain: Tint_0115, Tint_1655; ribulose-bisphosphate carboxylase small chain: Tint_0116.
* 2-Phosphoglycolate <=> Glycolate. 2-Phosphoglycolate + H2O <=> Glycolate + Orthophosphate (R01334, EC 3.1.3.18). Catalysed by phosphoglycolate phosphatase: Tint_0139, Tint_2404, Tint_3121.
* Glycolate + Oxygen <=> Glyoxylate + Hydrogen peroxide (R00475, EC 1.1.3.15). Catalysed by glycolate dehydrogenase FAD-linked subunit: Tint_0606; glycolate dehydrogenase FAD-binding subunit: Tint_0605; glycolate dehydrogenase iron-sulfur subunit: Tint_0604.
* Glyoxylate + L-Glutamate <=> 2-Oxoglutarate + Glycine. Glycine + 2-Oxoglutarate <=> Glyoxylate + L-Glutamate (R00372, EC 2.6.1.-). Catalysed by 2-aminoadipate transaminase: Tint_2790.
* Glyoxylate <=> Glycine. L-Alanine + Glyoxylate <=> Pyruvate + Glycine (R00369, EC 2.6.1.-). Catalysed by 2-aminoadipate transaminase: Tint_2790.
* Hydroxypyruvate <=> D-Glycerate. D-Glycerate + NADP+ <=> Hydroxypyruvate + NADPH + H+ (R01392, EC 1.1.1.79, 1.1.1.81). Catalysed by glyoxylate/hydroxypyruvate/2-ketogluconate reductase: Tint_0484; glyoxylate/hydroxypyruvate reductase: Tint_2718.
* Uridine <=> alpha-D-Ribose 1-phosphate. Uridine + Orthophosphate <=> Uracil + alpha-D-Ribose 1-phosphate (R01876, EC 2.4.2.2). Catalysed by purine/pyrimidine-nucleoside phosphorylase: Tint_2224.
* Demethylmenaquinol <=> Menaquinol. Demethylmenaquinol + S-Adenosyl-L-methionine <=> Menaquinol + S-Adenosyl-L-homocysteine (R09736, EC 2.1.1.163). Catalysed by demethylmenaquinone methyltransferase / 2-methoxy-6-polyprenyl-1,4-benzoquinol methylase: Tint_2211.
* Cob(II)yrinate a,c diamide <=> Adenosyl cobyrinate a,c diamide. 2 ATP + 2 Cob(II)yrinate a,c diamide + [Reduced NADPH---hemoprotein reductase] <=> 2 Triphosphate + 2 Adenosyl cobyrinate a,c diamide + [Oxidized NADPH---hemoprotein reductase] (R12184, EC 2.5.1.17). Catalysed by cob(I)alamin adenosyltransferase: Tint_0624.
* Adenosyl cobyrinate hexaamide <=> Adenosyl cobinamide. ATP + Adenosyl cobyrinate hexaamide + (R)-1-Aminopropan-2-ol <=> ADP + Orthophosphate + Adenosyl cobinamide (R07302, EC 6.3.1.10). Catalysed by adenosylcobinamide-phosphate synthase: Tint_1018.
* Adenosyl cobyrinate hexaamide <=> Adenosyl cobinamide phosphate. Adenosyl cobyrinate hexaamide + D-1-Aminopropan-2-ol O-phosphate + ATP <=> Adenosyl cobinamide phosphate + ADP + Orthophosphate (R06529, EC 6.3.1.10). Catalysed by adenosylcobinamide-phosphate synthase: Tint_1018.
* trans-3-Hydroxycinnamate <=> trans-2,3-Dihydroxycinnamate. trans-3-Hydroxycinnamate + Oxygen + NADH + H+ <=> trans-2,3-Dihydroxycinnamate + H2O + NAD+ (R06787, EC 1.14.13.127). Catalysed by 3-(3-hydroxy-phenyl)propionate hydroxylase: Tint_2994.
* 3,4-Dihydroxy-L-phenylalanine <=> 4,5-seco-Dopa. 3,4-Dihydroxy-L-phenylalanine + Oxygen <=> 4,5-seco-Dopa (R08836, EC 1.13.11.-). Catalysed by 4,5-DOPA dioxygenase extradiol: Tint_0247.
* Coproporphyrin III <=> Fe-coproporphyrin III. Fe-coproporphyrin III + 2 H+ <=> Coproporphyrin III + Fe2+ (R11329, EC 4.99.1.9). Catalysed by protoporphyrin/coproporphyrin ferrochelatase: Tint_1670.
* D-Mannose 6-phosphate <=> D-Mannose 1-phosphate (R01818, EC 5.4.2.8). Catalysed by phosphomannomutase / phosphoglucomutase: Tint_0945.
* Pyruvate <=> L-Alanine. L-Alanine + 2-Oxoglutarate <=> Pyruvate + L-Glutamate (R00258, EC 2.6.1.2). Catalysed by alanine-synthesizing transaminase: Tint_2113.
* Anthraniloyl-CoA <=> 2-Methylquinolin-4-ol. Anthraniloyl-CoA + 2 Malonyl-CoA <=> 2-Methylquinolin-4-ol + 3 CO2 + 3 CoA (R12049, EC 2.3.1.-). Catalysed by acyl carrier protein: Tint_2389.
* Indoleglycerol phosphate <=> Indole. Indoleglycerol phosphate <=> Indole + D-Glyceraldehyde 3-phosphate (R02340, EC 4.2.1.20). Catalysed by tryptophan synthase alpha chain: Tint_2323; tryptophan synthase beta chain: Tint_1388, Tint_2324.
* 7-Cyano-7-carbaguanine <=> 7-Aminomethyl-7-carbaguanine. 7-Aminomethyl-7-carbaguanine + 2 NADP+ <=> 7-Cyano-7-carbaguanine + 2 NADPH + 2 H+ (R07605, EC 1.7.1.13). Catalysed by 7-cyano-7-deazaguanine reductase: Tint_1852.
* Acetate <=> Acetyl-CoA. ATP + Acetate + CoA <=> AMP + Diphosphate + Acetyl-CoA (R00235, EC 6.2.1.1). Catalysed by acetyl-CoA synthetase: Tint_0943, Tint_2070.
* 5,10-Methylenetetrahydrofolate <=> 5-Methyltetrahydrofolate. 5-Methyltetrahydrofolate + NAD+ <=> 5,10-Methylenetetrahydrofolate + NADH + H+ (R07168, EC 1.5.1.54). Catalysed by methylenetetrahydrofolate reductase (NADH): Tint_2218.
* Thiamin monophosphate <=> Thiamine. Thiamin monophosphate + H2O <=> Thiamine + Orthophosphate (R02135, EC 3.1.3.100). Catalysed by ribosome biogenesis GTPase / thiamine phosphate phosphatase: Tint_0936.
* 3-Ureidopropionate <=> beta-Alanine. 3-Ureidopropionate + H2O <=> beta-Alanine + CO2 + Ammonia (R00905, EC 3.5.1.6). Catalysed by beta-ureidopropionase / N-carbamoyl-L-amino-acid hydrolase: Tint_2243.
* (R)-3-Ureidoisobutyrate <=> (R)-3-Amino-2-methylpropanoate. (R)-3-Ureidoisobutyrate + H2O <=> (R)-3-Amino-2-methylpropanoate + CO2 + Ammonia (R04666, EC 3.5.1.6). Catalysed by beta-ureidopropionase / N-carbamoyl-L-amino-acid hydrolase: Tint_2243.
* Dethiobiotin <=> Biotin. Dethiobiotin + Sulfur donor + 2 S-Adenosyl-L-methionine + 2 e- + 2 H+ <=> Biotin + 2 L-Methionine + 2 5'-Deoxyadenosine (R01078, EC 2.8.1.6). Catalysed by biotin synthase: Tint_2721.
* 5-Hydroxyisourate <=> 5-Hydroxy-2-oxo-4-ureido-2,5-dihydro-1H-imidazole-5-carboxylate. 5-Hydroxyisourate + H2O <=> 5-Hydroxy-2-oxo-4-ureido-2,5-dihydro-1H-imidazole-5-carboxylate (R06601, EC 3.5.2.17). Catalysed by 5-hydroxyisourate hydrolase: Tint_2240.
* (S)-Allantoin <=> Allantoate. (S)-Allantoin + H2O <=> Allantoate (R02425, EC 3.5.2.5). Catalysed by allantoinase: Tint_2242.
* L-Threonine <=> 2-Oxobutanoate. L-Threonine <=> 2-Oxobutanoate + Ammonia (R00996, EC 4.3.1.19). Catalysed by threonine dehydratase: Tint_2844.
* S-Adenosyl-L-homocysteine <=> S-Ribosyl-L-homocysteine. S-Adenosyl-L-homocysteine + H2O <=> S-Ribosyl-L-homocysteine + Adenine (R00194, EC 3.2.2.9). Catalysed by adenosylhomocysteine nucleosidase: Tint_0585.
* L-Serine <=> O-Acetyl-L-serine. L-Serine + Acetyl-CoA <=> O-Acetyl-L-serine + CoA (R00586, EC 2.3.1.30). Catalysed by serine O-acetyltransferase: Tint_0994, Tint_2149.
* Ammonia <=> L-Glutamine. ATP + L-Glutamate + Ammonia <=> ADP + Orthophosphate + L-Glutamine (R00253, EC 6.3.1.2). Catalysed by glutamine synthetase: Tint_0178.
* (2R)-O-Phospho-3-sulfolactate <=> (2R)-3-Sulfolactate. (2R)-O-Phospho-3-sulfolactate + H2O <=> (2R)-3-Sulfolactate + Orthophosphate (R05789, EC 3.1.3.71). Catalysed by 2-phosphosulfolactate phosphatase: Tint_1596.
* (2R)-3-Sulfolactate <=> 3-Sulfopyruvate. (2R)-3-Sulfolactate + NAD+ <=> 3-Sulfopyruvate + NADH + H+ (R07136, EC 1.1.1.37). Catalysed by malate dehydrogenase: Tint_2342.
* L-Arginine <=> L-Ornithine + Urea. L-Arginine + H2O <=> L-Ornithine + Urea (R00551, EC 3.5.3.1). Catalysed by arginase: Tint_2180.
* D-Glyceraldehyde <=> D-Glycerate. D-Glyceraldehyde + H2O + Oxidized ferredoxin <=> D-Glycerate + H+ + Reduced ferredoxin (R08571, EC 1.2.7.5). Catalysed by aldehyde:ferredoxin oxidoreductase: Tint_2646.
* Propanoyl-CoA <=> Propenoyl-CoA. Electron-transferring flavoprotein + Propanoyl-CoA <=> Reduced electron-transferring flavoprotein + Propenoyl-CoA (R04432, EC 1.3.8.1). Catalysed by butyryl-CoA dehydrogenase: Tint_2729.
* 3-Oxopropanoate <=> Acetyl-CoA. 3-Oxopropanoate + CoA + NAD+ <=> Acetyl-CoA + CO2 + NADH + H+ (R00705, EC 1.2.1.18, 1.2.1.27). Catalysed by malonate-semialdehyde dehydrogenase (acetylating) / methylmalonate-semialdehyde dehydrogenase: Tint_0732.
* 3-Oxopropanoate <=> Acetyl-CoA. 3-Oxopropanoate + CoA + NADP+ <=> Acetyl-CoA + CO2 + NADPH + H+ (R00706, EC 1.2.1.18). Catalysed by malonate-semialdehyde dehydrogenase (acetylating) / methylmalonate-semialdehyde dehydrogenase: Tint_0732.
* 4'-Dephosphorylated 1-PEtN-KDO-lipid A <=> H. pylori KDO-lipid A. 4'-Dephosphorylated 1-PEtN-KDO-lipid A + H2O <=> H. pylori KDO-lipid A + (R)-3-(Tetradecanoyloxy)hexadecanoic acid (R12204, EC 3.1.1.-). Catalysed by lipid A 3-O-deacylase: Tint_1115.
* L-Serine <=> Pyruvate. L-Serine <=> Pyruvate + Ammonia (R00220, EC 4.3.1.17, 4.3.1.19). Catalysed by L-serine dehydratase: Tint_2569; threonine dehydratase: Tint_2844.
* CDP-4-dehydro-6-deoxy-D-glucose <=> CDP-4-dehydro-3,6-dideoxy-D-glucose. CDP-4-dehydro-3,6-dideoxy-D-glucose + NAD+ + H2O <=> CDP-4-dehydro-6-deoxy-D-glucose + NADH + H+ (R03391, EC 1.17.1.1). Catalysed by CDP-4-dehydro-6-deoxyglucose reductase, E3: Tint_2408.
* CDP-4-dehydro-6-deoxy-D-glucose <=> CDP-4-dehydro-3,6-dideoxy-D-glucose. CDP-4-dehydro-3,6-dideoxy-D-glucose + NADP+ + H2O <=> CDP-4-dehydro-6-deoxy-D-glucose + NADPH + H+ (R03392, EC 1.17.1.1). Catalysed by CDP-4-dehydro-6-deoxyglucose reductase, E3: Tint_2408.
* L-Histidine <=> Hercynine. L-Histidine + 3 S-Adenosyl-L-methionine + H+ <=> Hercynine + 3 S-Adenosyl-L-homocysteine (R01169, EC 2.1.1.44). Catalysed by L-histidine Nalpha-methyltransferase: Tint_0684.
* 1D-myo-Inositol 3-phosphate <=> myo-Inositol. 1D-myo-Inositol 3-phosphate + H2O <=> myo-Inositol + Orthophosphate (R01187, EC 3.1.3.25). Catalysed by myo-inositol-1(or 4)-monophosphatase: Tint_0960, Tint_0992.
* gamma-L-Glutamylputrescine <=> gamma-Glutamyl-gamma-aminobutyraldehyde. gamma-L-Glutamylputrescine + H2O + Oxygen <=> gamma-Glutamyl-gamma-aminobutyraldehyde + Ammonia + Hydrogen peroxide (R07415, EC 1.4.3.-). Catalysed by gamma-glutamylputrescine oxidase: Tint_0170.
* (S)-Malate <=> Pyruvate + CO2. (S)-Malate + NADP+ <=> Pyruvate + CO2 + NADPH + H+ (R00216, EC 1.1.1.40). Catalysed by malate dehydrogenase (oxaloacetate-decarboxylating)(NADP+): Tint_0097.
* Sulfate <=> Adenylyl sulfate. ATP + Sulfate <=> Diphosphate + Adenylyl sulfate (R00529, EC 2.7.7.4). Catalysed by bifunctional enzyme CysN/CysC: Tint_0316; sulfate adenylyltransferase subunit 2: Tint_0317.
* Adenylyl sulfate <=> 3'-Phosphoadenylyl sulfate. ATP + Adenylyl sulfate <=> ADP + 3'-Phosphoadenylyl sulfate (R00509, EC 2.7.1.25). Catalysed by bifunctional enzyme CysN/CysC: Tint_0316.
* UDP-alpha-D-galactose <=> UDP-glucose. UDP-glucose <=> UDP-alpha-D-galactose (R00291, EC 5.1.3.2). Catalysed by UDP-glucose 4-epimerase: Tint_0788.
* 1-Acyl-sn-glycerol 3-phosphate <=> Phosphatidate. Phosphatidate + CoA <=> 1-Acyl-sn-glycerol 3-phosphate + Acyl-CoA (R02241, EC 2.3.1.51). Catalysed by 1-acyl-sn-glycerol-3-phosphate acyltransferase: Tint_0024, Tint_2550.
* (S)-1-Pyrroline-5-carboxylate <=> L-Proline. L-Proline + NAD+ <=> (S)-1-Pyrroline-5-carboxylate + NADH + H+ (R01248, EC 1.5.1.2). Catalysed by pyrroline-5-carboxylate reductase: Tint_0540.
* Prephenate <=> L-Arogenate. Oxaloacetate + L-Arogenate <=> L-Aspartate + Prephenate (R01731, EC 2.6.1.57). Catalysed by aromatic-amino-acid transaminase: Tint_1849.
* alpha-D-Glucose 6-phosphate <=> D-Glucose 1-phosphate. D-Glucose 1-phosphate <=> alpha-D-Glucose 6-phosphate (R00959, EC 5.4.2.2). Catalysed by phosphoglucomutase: Tint_1095; phosphomannomutase / phosphoglucomutase: Tint_0945.
* L-Arogenate <=> L-Phenylalanine. L-Arogenate <=> L-Phenylalanine + H2O + CO2 (R00691, EC 4.2.1.51). Catalysed by chorismate mutase / prephenate dehydratase: Tint_1870.
* Thiosulfate <=> Tetrathionate. 2 Thiosulfate + 2 Ferricytochrome c <=> Tetrathionate + 2 Ferrocytochrome c (R00029, EC 1.8.2.2). Catalysed by thiosulfate dehydrogenase: Tint_0278, Tint_2892.
* Hexadecanoic acid <=> Palmitoyl-CoA. ATP + Hexadecanoic acid + CoA <=> AMP + Palmitoyl-CoA + Diphosphate (R01280, EC 6.2.1.3). Catalysed by long-chain-fatty-acid---CoA ligase: Tint_0849, Tint_2518.
* Ubiquinone + NADH + H+ => Ubiquinol + NAD+. Ubiquinone + NADH + H+ + 4 H+ <=> Ubiquinol + NAD+ + 4 H+ (R11945, EC 7.1.1.2). Catalysed by NADH-quinone oxidoreductase subunit A: Tint_2268; NADH-quinone oxidoreductase subunit B: Tint_2267; NADH-quinone oxidoreductase subunit C: Tint_2266; NADH-quinone oxidoreductase subunit D: Tint_2265; NADH-quinone oxidoreductase subunit E: Tint_2264; NADH-quinone oxidoreductase subunit F: Tint_2263; NADH-quinone oxidoreductase subunit G: Tint_2262; NADH-quinone oxidoreductase subunit H: Tint_2261; NADH-quinone oxidoreductase subunit I: Tint_2260; NADH-quinone oxidoreductase subunit J: Tint_2259; NADH-quinone oxidoreductase subunit K: Tint_2258; NADH-quinone oxidoreductase subunit L: Tint_2257; NADH-quinone oxidoreductase subunit M: Tint_2256; NADH-quinone oxidoreductase subunit N: Tint_2255.
* D-Ribose 5-phosphate <=> 5-Phospho-alpha-D-ribose 1-diphosphate. ATP + D-Ribose 5-phosphate <=> AMP + 5-Phospho-alpha-D-ribose 1-diphosphate (R01049, EC 2.7.6.1). Catalysed by ribose-phosphate pyrophosphokinase: Tint_0347.
* Thiosulfate <=> Sulfate. Thiosulfate + 5 H2O + 8 Ferricytochrome c <=> 2 Sulfate + 8 Ferrocytochrome c + 10 H+ (R10151). Catalysed by L-cysteine S-thiosulfotransferase: Tint_2296, Tint_3151; L-cysteine S-thiosulfotransferase: Tint_2295, Tint_3152; S-sulfosulfanyl-L-cysteine sulfohydrolase: Tint_2294; sulfane dehydrogenase subunit SoxC: Tint_2300; sulfur-oxidizing protein SoxY: Tint_2298, Tint_3157; sulfur-oxidizing protein SoxZ: Tint_2297, Tint_3158; S-disulfanyl-L-cysteine oxidoreductase SoxD: Tint_2299.
* Hydrogen sulfide <=> Sulfur. Hydrogen sulfide + 2 Ferricytochrome c <=> Sulfur + 2 Ferrocytochrome c + 2 H+ (R09499, EC 1.8.2.3). Catalysed by sulfide dehydrogenase [flavocytochrome c] flavoprotein chain: Tint_2079, Tint_2899; cytochrome subunit of sulfide dehydrogenase: Tint_2078, Tint_2898.
* 2-Oxoadipate <=> Glutaryl-CoA. 2-Oxoadipate + CoA + NAD+ <=> Glutaryl-CoA + CO2 + NADH + H+ (R01933, EC 1.2.1.-). Catalysed by dihydrolipoyl dehydrogenase: Tint_0057, Tint_1346, Tint_1808, Tint_2305; 2-oxoglutarate dehydrogenase E2 component (dihydrolipoamide succinyltransferase): Tint_1345.
* Malonyl-[acyl-carrier protein] + Hexadecanoyl-[acp] <=> 3-Oxostearoyl-[acp]. Hexadecanoyl-[acp] + Malonyl-[acyl-carrier protein] <=> 3-Oxostearoyl-[acp] + Acyl-carrier protein + CO2 (R07762, EC 2.3.1.179). Catalysed by 3-oxoacyl-[acyl-carrier-protein] synthase II: Tint_2388.
* 3-Oxostearoyl-[acp] <=> (3R)-3-Hydroxyoctadecanoyl-[acyl-carrier protein]. 3-Oxostearoyl-[acp] + NADPH + H+ <=> (3R)-3-Hydroxyoctadecanoyl-[acyl-carrier protein] + NADP+ (R07763, EC 1.1.1.100). Catalysed by 3-oxoacyl-[acyl-carrier protein] reductase: Tint_2390, Tint_2531.
* (3R)-3-Hydroxyoctadecanoyl-[acyl-carrier protein] <=> (2E)-Octadecenoyl-[acp]. (3R)-3-Hydroxyoctadecanoyl-[acyl-carrier protein] <=> (2E)-Octadecenoyl-[acp] + H2O (R07764, EC 2.3.1.-, 4.2.1.-). Catalysed by 3-hydroxyacyl-[acyl-carrier-protein] dehydratase: Tint_2129.
* (2E)-Octadecenoyl-[acp] <=> Octadecanoyl-[acyl-carrier protein]. (2E)-Octadecenoyl-[acp] + NADH + H+ <=> Octadecanoyl-[acyl-carrier protein] + NAD+ (R07765, EC 1.3.1.9). Catalysed by enoyl-[acyl-carrier protein] reductase I: Tint_1285.
* CoA <=> Acyl-carrier protein. CoA + Apo-[acyl-carrier protein] <=> Adenosine 3',5'-bisphosphate + Acyl-carrier protein (R01625, EC 2.7.8.7, 2.7.8.-). Catalysed by holo-[acyl-carrier protein] synthase: Tint_2375; 4'-phosphopantetheinyl transferase: Tint_1505.
* Acetoacetyl-CoA <=> Acetoacetate. ATP + Acetoacetate + CoA <=> AMP + Diphosphate + Acetoacetyl-CoA (R01357, EC 6.2.1.16). Catalysed by acetoacetyl-CoA synthetase: Tint_1662.
* Acetoacetyl-CoA <=> (S)-3-Hydroxybutanoyl-CoA. (S)-3-Hydroxybutanoyl-CoA + NADP+ <=> Acetoacetyl-CoA + NADPH + H+ (R01976, EC 1.1.1.157). Catalysed by 3-hydroxybutyryl-CoA dehydrogenase: Tint_3007.
* (R)-3-Hydroxybutanoyl-CoA <=> Poly-beta-hydroxybutyrate. n (R)-3-Hydroxybutanoyl-CoA <=> Poly-beta-hydroxybutyrate + n CoA (R04254, EC 2.3.1.304). Catalysed by poly[(R)-3-hydroxyalkanoate] polymerase subunit PhaC: Tint_1148, Tint_1315.
* Poly-beta-hydroxybutyrate <=> (R)-3-((R)-3-Hydroxybutanoyloxy)butanoate. Poly-beta-hydroxybutyrate + H2O <=> Poly[(R)-3-hydroxybutanoate]x + (R)-3-((R)-3-Hydroxybutanoyloxy)butanoate (R05118, EC 3.1.1.75). Catalysed by poly(3-hydroxybutyrate) depolymerase: Tint_1850.
* 3-Oxopropanoate <=> beta-Alanine. L-Alanine + 3-Oxopropanoate <=> Pyruvate + beta-Alanine (R00907, EC 2.6.1.18). Catalysed by beta-alanine--pyruvate transaminase: Tint_1874.
* 3-Oxopropanoate <=> beta-Alanine. beta-Alanine + 2-Oxoglutarate <=> 3-Oxopropanoate + L-Glutamate (R00908, EC 2.6.1.19). Catalysed by 4-aminobutyrate aminotransferase: Tint_0187.
* Propanoyl-CoA <=> Propanoyl phosphate. Propanoyl-CoA + Orthophosphate <=> Propanoyl phosphate + CoA (R00921, EC 2.3.1.8). Catalysed by phosphate acetyltransferase: Tint_1147.
* Propanoyl-CoA <=> 2-Methylacetoacetyl-CoA. Propanoyl-CoA + Acetyl-CoA <=> CoA + 2-Methylacetoacetyl-CoA (R00927, EC 2.3.1.16). Catalysed by acetyl-CoA acyltransferase: Tint_1594, Tint_2600.
* 2,5-Dichloro-4-oxohex-2-enedioate <=> 2,5-Dichloro-carboxymethylenebut-2-en-4-olide. 2,5-Dichloro-carboxymethylenebut-2-en-4-olide + H2O <=> 2,5-Dichloro-4-oxohex-2-enedioate (R06835, EC 3.1.1.45). Catalysed by carboxymethylenebutenolidase: Tint_1623.
* L-Glutamate <=> L-Glutamine. L-Glutamine + H2O <=> L-Glutamate + Ammonia (R00256, EC 6.3.5.5). Catalysed by carbamoyl-phosphate synthase large subunit: Tint_1730; carbamoyl-phosphate synthase small subunit: Tint_1732.
* L-Glutamate <=> D-Glutamate (R00260, EC 5.1.1.3). Catalysed by glutamate racemase: Tint_2074.
* 2-Oxoglutarate <=> L-Glutamate. 2 L-Glutamate + NADP+ <=> L-Glutamine + 2-Oxoglutarate + NADPH + H+ (R00114, EC 1.4.1.13). Catalysed by glutamate synthase (NADPH) small chain: Tint_0696.
* L-Glutamate <=> (S)-1-Pyrroline-5-carboxylate. (S)-1-Pyrroline-5-carboxylate + NAD+ + 2 H2O <=> L-Glutamate + NADH + H+ (R00707, EC 1.2.1.88). Catalysed by RHH-type transcriptional regulator, proline utilization regulon repressor / proline dehydrogenase / delta 1-pyrroline-5-carboxylate dehydrogenase: Tint_0725.
* 2-Oxoglutarate <=> L-Glutamate. L-Glutamate + NAD+ + H2O <=> 2-Oxoglutarate + Ammonia + NADH + H+ (R00243, EC 1.4.1.3). Catalysed by glutamate dehydrogenase (NAD(P)+): Tint_2868.
* Glyoxylate <=> 2-Hydroxy-3-oxopropanoate. 2 Glyoxylate <=> 2-Hydroxy-3-oxopropanoate + CO2 (R00013, EC 4.1.1.47). Catalysed by tartronate-semialdehyde synthase: Tint_2858.
* Glyoxylate <=> Glycolate. Glycolate + NADP+ <=> Glyoxylate + NADPH + H+ (R00465, EC 1.1.1.79). Catalysed by glyoxylate/hydroxypyruvate/2-ketogluconate reductase: Tint_0484; glyoxylate/hydroxypyruvate reductase: Tint_2718.
